A KEGG organism pathway
Organism: Paenarthrobacter sp. R1 (Prokaryotes > Bacteria > Actinomycetota > Paenarthrobacter)
Derived from the reference map by orthology, which does not show that the pathway is active here.
Only part of this genome's gene assignments is listed here.

[Reactions]
- Urea => CO2. Urea + H2O <=> CO2 + 2 Ammonia (R00131, EC 3.5.1.5). Catalysed by urease subunit alpha: ureC (QN084_11835); urease subunit beta: QN084_11830; urease subunit gamma: QN084_11825.
- Urea => HCO3-. Urea + 2 H2O <=> HCO3- + 2 Ammonia (R13420, EC 3.5.1.5). Catalysed by urease subunit alpha: ureC; urease subunit beta: QN084_11830; urease subunit gamma: QN084_11825.

Name of this pathway: Atrazine degradation - Paenarthrobacter sp. R1
KEGG pathway phrz00791
Class: Metabolism > Xenobiotics biodegradation and metabolism
